One subsystem of EMBL GEMs Clostridium spiroforme DSM 1552, a genome-scale metabolic model of Clostridium spiroforme DSM 1552: 57 reactions and 8 genes.
The model file names no subsystems; reactions are grouped by the subsystem or pathway that their identifiers have in BiGG, VMH, KEGG or MetaCyc, so a group may be only a fragment of its pathway.

reaction | equation | compartment | EC | gene rule | PMID
2-acyl-glycerophospho-ethanolamine acyltransferase (n-C14:1) | 2-Acyl-sn-glycero-3-phosphoethanolamine (n-C14:1) + ATP + Tetradecenoate (n-C14:1) → AMP + Phosphatidylethanolamine (ditetradec-7-enoyl, n-C14:1) + Diphosphate | cytosol | - | - | -
Aldose reductase (acetol) | Acetol + H+ + Nicotinamide adenine dinucleotide - reduced → (R)-Propane-1,2-diol + Nicotinamide adenine dinucleotide | cytosol | - | - | -
Diacylglycerol kinase (n-C18:1) | 1,2-Diacyl-sn-glycerol (dioctadec-11-enoyl, n-C18:1) + ATP → ADP + H+ + 1,2-dioctadec-11-enoyl-sn-glycerol 3-phosphate | cytosol | - | NQ543_RS08575 | -
CDP-diacylglycerol synthetase (n-C18:1) | CTP + H+ + 1,2-dioctadec-11-enoyl-sn-glycerol 3-phosphate → CDP-1,2-dioctadec-11-enoylglycerol + Diphosphate | cytosol | 2.7.7.41 | NQ543_RS07750 | -
Phosphatidylglycerol synthase (n-C18:1) | CDP-1,2-dioctadec-11-enoylglycerol + Glycerol 3-phosphate → CMP + H+ + Phosphatidylglycerophosphate (dioctadec-11-enoyl, n-C18:1) | cytosol | 2.7.8.5 | NQ543_RS02095 | -
Phosphatidylglycerol phosphate phosphatase (n-C18:1) | H2O + Phosphatidylglycerophosphate (dioctadec-11-enoyl, n-C18:1) → Phosphatidylglycerol (dioctadec-11-enoyl, n-C18:1) + Phosphate | cytosol | 3.1.3.27 | - | -
Phosphatidylserine syntase (n-C18:1) | CDP-1,2-dioctadec-11-enoylglycerol + L-Serine → CMP + H+ + Phosphatidylserine (dioctadec-11-enoyl, n-C18:1) | cytosol | 2.7.8.8 | - | -
Phosphatidylserine decarboxylase (n-C18:1) | H+ + Phosphatidylserine (dioctadec-11-enoyl, n-C18:1) → CO2 + Phosphatidylethanolamine (dioctadec-11-enoyl, n-C18:1) | cytosol | 4.1.1.65 | NQ543_RS00765 | -
Lysophospholipase L2 (2-acylglycerophosphoethanolamine, n-C12:0) | 2-Acyl-sn-glycero-3-phosphoethanolamine (n-C12:0) + H2O → Dodecanoate (n-C12:0) + Sn-Glycero-3-phosphoethanolamine + H+ | cytosol | - | - | -
Glycerophosphodiester phosphodiesterase (Glycerophosphoethanolamine) | Sn-Glycero-3-phosphoethanolamine + H2O → Ethanolamine + Glycerol 3-phosphate + H+ | cytosol | 3.1.4.46 | NQ543_RS10890 | -
Glycerol-3-phosphate acyltransferase (C12:0) | Dodecanoyl-ACP (n-C12:0ACP) + Glycerol 3-phosphate → 1-dodecanoyl-sn-glycerol 3-phosphate + Acyl carrier protein | cytosol | 2.3.1.15 | plsX | -
1-tetradecanoyl-sn-glycerol 3-phosphate O-acyltransferase (n-C12:0) | 1-dodecanoyl-sn-glycerol 3-phosphate + Dodecanoyl-ACP (n-C12:0ACP) → Acyl carrier protein + 1,2-didodecanoyl-sn-glycerol 3-phosphate | cytosol | 2.3.1.51 | NQ543_RS03300 | -
CDP-diacylglycerol synthetase (n-C12:0) | CTP + H+ + 1,2-didodecanoyl-sn-glycerol 3-phosphate → CDP-1,2-didodecanoylglycerol + Diphosphate | cytosol | 2.7.7.41 | NQ543_RS07750 | -
Phosphatidylserine syntase (n-C12:0) | CDP-1,2-didodecanoylglycerol + L-Serine → CMP + H+ + Phosphatidylserine (didodecanoyl, n-C12:0) | cytosol | 2.7.8.8 | - | -
Phosphatidylserine decarboxylase (n-C12:0) | H+ + Phosphatidylserine (didodecanoyl, n-C12:0) → CO2 + Phosphatidylethanolamine (didodecanoyl, n-C12:0) | cytosol | 4.1.1.65 | NQ543_RS00765 | -
Glycerol-3-phosphate acyltransferase (C14:0) | Glycerol 3-phosphate + Myristoyl-ACP (n-C14:0ACP) → 1-tetradecanoyl-sn-glycerol 3-phosphate + Acyl carrier protein | cytosol | 2.3.1.15 | plsX | -
1-tetradecanoyl-sn-glycerol 3-phosphate O-acyltransferase (n-C14:0) | 1-tetradecanoyl-sn-glycerol 3-phosphate + Myristoyl-ACP (n-C14:0ACP) → Acyl carrier protein + 1,2-ditetradecanoyl-sn-glycerol 3-phosphate | cytosol | 2.3.1.51 | NQ543_RS03300 | -
CDP-diacylglycerol synthetase (n-C14:0) | CTP + H+ + 1,2-ditetradecanoyl-sn-glycerol 3-phosphate → CDP-1,2-ditetradecanoylglycerol + Diphosphate | cytosol | 2.7.7.41 | NQ543_RS07750 | -
Phosphatidylserine syntase (n-C14:0) | CDP-1,2-ditetradecanoylglycerol + L-Serine → CMP + H+ + Phosphatidylserine (ditetradecanoyl, n-C14:0) | cytosol | - | - | -
Phosphatidylserine decarboxylase (n-C14:0) | H+ + Phosphatidylserine (ditetradecanoyl, n-C14:0) → CO2 + Phosphatidylethanolamine (ditetradecanoyl, n-C14:0) | cytosol | - | NQ543_RS00765 | -
Glycerol-3-phosphate acyltransferase (C16:0) | Glycerol 3-phosphate + Palmitoyl-ACP (n-C16:0ACP) → 1-hexadecanoyl-sn-glycerol 3-phosphate + Acyl carrier protein | cytosol | 2.3.1.15 | plsX | -
1-hexadecanoyl-sn-glycerol 3-phosphate O-acyltransferase (n-C16:0) | 1-hexadecanoyl-sn-glycerol 3-phosphate + Palmitoyl-ACP (n-C16:0ACP) → Acyl carrier protein + 1,2-dihexadecanoyl-sn-glycerol 3-phosphate | cytosol | 2.3.1.51 | NQ543_RS03300 | -
CDP-diacylglycerol synthetase (n-C16:0) | CTP + H+ + 1,2-dihexadecanoyl-sn-glycerol 3-phosphate → CDP-1,2-dihexadecanoylglycerol + Diphosphate | cytosol | 2.7.7.41 | NQ543_RS07750 | -
Phosphatidylserine syntase (n-C16:0) | CDP-1,2-dihexadecanoylglycerol + L-Serine → CMP + H+ + Phosphatidylserine (dihexadecanoyl, n-C16:0) | cytosol | 2.7.8.8 | - | -
Phosphatidylserine decarboxylase (n-C16:0) | H+ + Phosphatidylserine (dihexadecanoyl, n-C16:0) → CO2 + Phosphatidylethanolamine (dihexadecanoyl, n-C16:0) | cytosol | 4.1.1.65 | NQ543_RS00765 | -
Glycerol-3-phosphate acyltransferase (C16:1) | Glycerol 3-phosphate + Cis-hexadec-9-enoyl-[acyl-carrier protein] (n-C16:1) → 1-hexadec-9-enoyl-sn-glycerol 3-phosphate + Acyl carrier protein | cytosol | 2.3.1.15 | plsX | -
1-hexadec-7-enoyl-sn-glycerol 3-phosphate O-acyltransferase (n-C16:1) | 1-hexadec-9-enoyl-sn-glycerol 3-phosphate + Cis-hexadec-9-enoyl-[acyl-carrier protein] (n-C16:1) → Acyl carrier protein + 1,2-dihexadec-9-enoyl-sn-glycerol 3-phosphate | cytosol | 2.3.1.51 | NQ543_RS03300 | -
CDP-diacylglycerol synthetase (n-C16:1) | CTP + H+ + 1,2-dihexadec-9-enoyl-sn-glycerol 3-phosphate → CDP-1,2-dihexadec-9-enoylglycerol + Diphosphate | cytosol | 2.7.7.41 | NQ543_RS07750 | -
Phosphatidylserine syntase (n-C16:1) | CDP-1,2-dihexadec-9-enoylglycerol + L-Serine → CMP + H+ + Phosphatidylserine (dihexadec-9-enoyl, n-C16:1) | cytosol | 2.7.8.8 | - | -
Phosphatidylserine decarboxylase (n-C16:1) | H+ + Phosphatidylserine (dihexadec-9-enoyl, n-C16:1) → CO2 + Phosphatidylethanolamine (dihexadec-9enoyl, n-C16:1) | cytosol | 4.1.1.65 | NQ543_RS00765 | -
Glycerol-3-phosphate acyltransferase (C18:0) | Glycerol 3-phosphate + Octadecanoyl-ACP (n-C18:0ACP) → 1-octadecanoyl-sn-glycerol 3-phosphate + Acyl carrier protein | cytosol | 2.3.1.15 | plsX | -
1-octadecanoyl-sn-glycerol 3-phosphate O-acyltransferase (n-C18:0) | 1-octadecanoyl-sn-glycerol 3-phosphate + Octadecanoyl-ACP (n-C18:0ACP) → Acyl carrier protein + 1,2-dioctadecanoyl-sn-glycerol 3-phosphate | cytosol | 2.3.1.51 | NQ543_RS03300 | -
CDP-diacylglycerol synthetase (n-C18:0) | CTP + H+ + 1,2-dioctadecanoyl-sn-glycerol 3-phosphate → CDP-1,2-dioctadecanoylglycerol + Diphosphate | cytosol | 2.7.7.41 | NQ543_RS07750 | -
Phosphatidylserine syntase (n-C18:0) | CDP-1,2-dioctadecanoylglycerol + L-Serine → CMP + H+ + Phosphatidylserine (dioctadecanoyl, n-C18:0) | cytosol | 2.7.8.8 | - | -
Phosphatidylserine decarboxylase (n-C18:0) | H+ + Phosphatidylserine (dioctadecanoyl, n-C18:0) → CO2 + Phosphatidylethanolamine (dioctadecanoyl, n-C18:0) | cytosol | 4.1.1.65 | NQ543_RS00765 | -
Glycerol-3-phosphate acyltransferase (C18:1) | Glycerol 3-phosphate + Cis-octadec-11-enoyl-[acyl-carrier protein] (n-C18:1) → 1-octadec-11-enoyl-sn-glycerol 3-phosphate + Acyl carrier protein | cytosol | 2.3.1.15 | plsX | -
1-octadec-7-enoyl-sn-glycerol 3-phosphate O-acyltransferase (n-C18:1) | 1-octadec-11-enoyl-sn-glycerol 3-phosphate + Cis-octadec-11-enoyl-[acyl-carrier protein] (n-C18:1) → Acyl carrier protein + 1,2-dioctadec-11-enoyl-sn-glycerol 3-phosphate | cytosol | 2.3.1.51 | NQ543_RS03300 | -
Glycerol-3-phosphate dehydrogenase (NAD) | Glycerol 3-phosphate + Nicotinamide adenine dinucleotide ⇌ Dihydroxyacetone phosphate + H+ + Nicotinamide adenine dinucleotide - reduced | cytosol | 1.1.1.94 | NQ543_RS02450 | -
Lysophospholipase L2 (2-acylglycerophosphoethanolamine, n-C14:0) | 2-Acyl-sn-glycero-3-phosphoethanolamine (n-C14:0) + H2O → Sn-Glycero-3-phosphoethanolamine + H+ + Tetradecanoate (n-C14:0) | cytosol | - | - | -
Lysophospholipase L2 (2-acylglycerophosphoethanolamine, n-C16:0) | 2-Acyl-sn-glycero-3-phosphoethanolamine (n-C16:0) + H2O → Sn-Glycero-3-phosphoethanolamine + H+ + Hexadecanoate (n-C16:0) | cytosol | 3.1.1.5 | - | -
Lysophospholipase L2 (2-acylglycerophosphoethanolamine, n-C16:1) | 2-Acyl-sn-glycero-3-phosphoethanolamine (n-C16:1) + H2O → Sn-Glycero-3-phosphoethanolamine + H+ + Hexadecenoate (n-C16:1) | cytosol | - | - | -
Lysophospholipase L2 (2-acylglycerophosphoethanolamine, n-C18:0) | 2-Acyl-sn-glycero-3-phosphoethanolamine (n-C18:0) + H2O → Sn-Glycero-3-phosphoethanolamine + H+ + Octadecanoate (n-C18:0) | cytosol | 3.1.1.5 | - | -
Lysophospholipase L2 (2-acylglycerophosphoethanolamine, n-C18:1) | 2-Acyl-sn-glycero-3-phosphoethanolamine (n-C18:1) + H2O → Sn-Glycero-3-phosphoethanolamine + H+ + Octadecenoate (n-C18:1) | cytosol | - | - | -
Phosphatidylglycerol phosphate phosphatase (periplasm, n-C18:1) | H2O + Phosphatidylglycerophosphate (dioctadec-11-enoyl, n-C18:1) → Phosphatidylglycerol (dioctadec-11-enoyl, n-C18:1) + Phosphate | periplasm | 3.1.3.27 | - | -
Cardiolipin synthase (periplasmic, n-C18:1) | 2 Phosphatidylglycerol (dioctadec-11-enoyl, n-C18:1) ⇌ Cardiolipin (tetraoctadec-11-enoyl, n-C18:1) + Glycerol | periplasm | - | - | -
Cardiolipin hydrolase (periplasm, n-C18:1) | Cardiolipin (tetraoctadec-11-enoyl, n-C18:1) + H2O → H+ + 1,2-dioctadec-11-enoyl-sn-glycerol 3-phosphate + Phosphatidylglycerol (dioctadec-11-enoyl, n-C18:1) | periplasm | - | - | -
Phosphatidate phosphatase (periplasmic, n-C18:1) | H2O + 1,2-dioctadec-11-enoyl-sn-glycerol 3-phosphate → 1,2-Diacyl-sn-glycerol (dioctadec-11-enoyl, n-C18:1) + Phosphate | periplasm | - | - | -
Phospholipase A1 (phosphatidylethanolamine, n-C12:0) (periplasm) | H2O + Phosphatidylethanolamine (didodecanoyl, n-C12:0) → 2-Acyl-sn-glycero-3-phosphoethanolamine (n-C12:0) + Dodecanoate (n-C12:0) + H+ | periplasm | - | - | -
Phospholipase A1 (phosphatidylethanolamine, n-C14:0) (periplasm) | H2O + Phosphatidylethanolamine (ditetradecanoyl, n-C14:0) → 2-Acyl-sn-glycero-3-phosphoethanolamine (n-C14:0) + H+ + Tetradecanoate (n-C14:0) | periplasm | - | - | -
Phospholipase A1 (phosphatidylethanolamine, n-C14:1) (periplasm) | H2O + Phosphatidylethanolamine (ditetradec-7-enoyl, n-C14:1) → 2-Acyl-sn-glycero-3-phosphoethanolamine (n-C14:1) + H+ + Tetradecenoate (n-C14:1) | periplasm | - | - | -
Phospholipase A1 (phosphatidylethanolamine, n-C16:0) (periplasm) | H2O + Phosphatidylethanolamine (dihexadecanoyl, n-C16:0) → 2-Acyl-sn-glycero-3-phosphoethanolamine (n-C16:0) + H+ + Hexadecanoate (n-C16:0) | periplasm | 3.1.1.32 | - | -
Phospholipase A1 (phosphatidylethanolamine, n-C16:1) (periplasm) | H2O + Phosphatidylethanolamine (dihexadec-9enoyl, n-C16:1) → 2-Acyl-sn-glycero-3-phosphoethanolamine (n-C16:1) + H+ + Hexadecenoate (n-C16:1) | periplasm | - | - | -
Phospholipase A1 (phosphatidylethanolamine, n-C18:0) (periplasm) | H2O + Phosphatidylethanolamine (dioctadecanoyl, n-C18:0) → 2-Acyl-sn-glycero-3-phosphoethanolamine (n-C18:0) + H+ + Octadecanoate (n-C18:0) | periplasm | 3.1.1.32 | - | -
Phospholipase A1 (phosphatidylethanolamine, n-C18:1) (periplasm) | H2O + Phosphatidylethanolamine (dioctadec-11-enoyl, n-C18:1) → 2-Acyl-sn-glycero-3-phosphoethanolamine (n-C18:1) + H+ + Octadecenoate (n-C18:1) | periplasm | - | - | -
Sulfite reductase | 5 H+ + 3 Nicotinamide adenine dinucleotide - reduced + Sulfite → 3 H2O + Hydrogen sulfide + 3 Nicotinamide adenine dinucleotide | cytosol | - | - | -
Diacylglycerol kinase (n-C14:1) | 1,2-Diacyl-sn-glycerol (ditetradec-7-enoyl, n-C14:1) + ATP → ADP + H+ + 1,2-ditetradec-7-enoyl-sn-glycerol 3-phosphate | cytosol | - | NQ543_RS08575 | -
Phosphatidate phosphatase (n-C14:1) | H2O + 1,2-ditetradec-7-enoyl-sn-glycerol 3-phosphate → 1,2-Diacyl-sn-glycerol (ditetradec-7-enoyl, n-C14:1) + Phosphate | cytosol | - | - | -

Genes: NQ543_RS03300, NQ543_RS08575, NQ543_RS07750, plsX, NQ543_RS02450, NQ543_RS10890, NQ543_RS02095, NQ543_RS00765

Subsystem: Glycerophospholipid metabolism